NAD metabolism in Bacteroides timonensis AP1
Subsystem of AGORA 1.03 Bacteroides timonensis AP1, a genome-scale metabolic model of Bacteroides timonensis AP1. It holds 19 reactions and 14 genes.

1. L-aspartate oxidase, EC 1.4.3.16, 1.4.3.2
   L-aspartate(1-) + Water + O2 → Hydrogen peroxide + Ammonium + Oxaloacetate  (cytosol)
   Genes: g.207957.CDS.3289

2. L-aspartate oxidase, EC 1.5.99
   L-aspartate(1-) + Fumarate → proton + Iminoaspartate + Succinate  (cytosol)

3. quinolinate synthase, EC 2.5.1.72
   Dihydroxyacetone phosphate + Iminoaspartate → 2 Water + hydrogenphosphate + quinolinate(2-)  (cytosol)
   Genes: g.207957.CDS.747

4. Nicotinate-Nucleotide Diphosphorylase (Carboxylating), EC 2.4.2.19
   2 proton + 5-Phospho-alpha-D-ribose 1-diphosphate + quinolinate(2-) → carbon dioxide + Nicotinate D-ribonucleotide + Diphosphate  (cytosol)
   Genes: g.207957.CDS.4463 or g.207957.CDS.3528

5. Nicotinate-Nucleotide Adenylyltransferase, EC 2.7.7.1, 2.7.7.18
   ATP + proton + Nicotinate D-ribonucleotide → Deamino-NAD+ + Diphosphate  (cytosol)
   Genes: g.207957.CDS.1113 or g.207957.CDS.1113

6. NAD synthase (nh3), EC 6.3.1.5, 6.3.5.1
   ATP + Deamino-NAD+ + Ammonium → AMP + proton + Nicotinamide adenine dinucleotide + Diphosphate  (cytosol)
   Genes: g.207957.CDS.1079

7. NAD Synthase (Glutamine-Hydrolysing), EC 6.3.5.1
   ATP + Deamino-NAD+ + L-glutamine + Water → AMP + L-glutamate(1-) + proton + Nicotinamide adenine dinucleotide + Diphosphate  (cytosol)
   Genes: g.207957.CDS.1079

8. Nicotinate-nucleotide dimethylbenzimidazole phosphoribosyltransferase, EC 2.4.2.21
   5,6-Dimethylbenzimidazole + Nicotinate D-ribonucleotide → N1-(5-Phospho-alpha-D-ribosyl)-5,6-dimethylbenzimidazole + proton + Nicotinate  (cytosol)
   Genes: g.207957.CDS.3338

9. NAPRTase, EC 2.4.2.11
   proton + Nicotinate + 5-Phospho-alpha-D-ribose 1-diphosphate → Nicotinate D-ribonucleotide + Diphosphate  (cytosol)

10. Nicotinate D-Ribonucleotide Phosphohydrolase, EC 3.1.3.-, 3.1.3.5
   Water + Nicotinate D-ribonucleotide → Nicotinate D-ribonucleoside + hydrogenphosphate  (cytosol)
   Genes: g.207957.CDS.4286 or g.207957.CDS.3807 or g.207957.CDS.2999

11. nucleotide phosphatase, EC 2.4.2.1
   proton + Nicotinate + alpha-D-Ribose 1-phosphate ⇌ Nicotinate D-ribonucleoside + hydrogenphosphate  (cytosol)
   Genes: g.207957.CDS.1181 or g.207957.CDS.4314

12. L-aspartate oxidase, EC 1.4.3.16
   L-aspartate(1-) + O2 → Hydrogen peroxide + proton + Iminoaspartate  (cytosol)
   Genes: g.207957.CDS.3289

13. NAD Kinase, EC 2.7.1.23
   ATP + Nicotinamide adenine dinucleotide → ADP + proton + Nicotinamide adenine dinucleotide phosphate  (cytosol)
   Genes: g.207957.CDS.2935

14. NAD kinase (dTTP), EC 2.7.1.23
   dTTP + Nicotinamide adenine dinucleotide → dTDP + proton + Nicotinamide adenine dinucleotide phosphate  (cytosol)
   Genes: g.207957.CDS.2935

15. NAD Nucleosidase, EC 3.2.2.5, 3.2.2.6, 3.5.1.-
   Water + Nicotinamide adenine dinucleotide → ADPribose + proton + Nicotinamide  (cytosol)

16. nicotinamidase, EC 3.5.1.19
   Water + Nicotinamide → Nicotinate + Ammonium  (cytosol)

17. Purine-Nucleoside Phosphorylase, EC 2.4.2, 2.4.2.1
   hydrogenphosphate + N-Ribosylnicotinamide ⇌ proton + Nicotinamide + alpha-D-Ribose 1-phosphate  (cytosol)
   Genes: g.207957.CDS.4314 or g.207957.CDS.1181

18. nicotinamide-nucleotide adenylyltransferase, EC 2.7.7.1, 2.7.7.18
   ATP + proton + NMN → Nicotinamide adenine dinucleotide + Diphosphate  (cytosol)
   Genes: g.207957.CDS.1113

19. NMN phosphatase
   ADP + proton + NMN → ATP + N-Ribosylnicotinamide  (cytosol)
   Genes: g.207957.CDS.1445

Genes: g.207957.CDS.3289, g.207957.CDS.2935, g.207957.CDS.1079, g.207957.CDS.1113, g.207957.CDS.1445, g.207957.CDS.3338, g.207957.CDS.4463, g.207957.CDS.3528, g.207957.CDS.1181, g.207957.CDS.4314, g.207957.CDS.4286, g.207957.CDS.3807, g.207957.CDS.2999, g.207957.CDS.747